Biosynthesis of unsaturated fatty acids in Saccharomyces cerevisiae S288C
Subsystem of The Consensus Genome-Scale Metabolic Model of Yeast (hongzhonglu/digital_cell_course), a genome-scale metabolic model of Saccharomyces cerevisiae S288C. It holds 37 reactions and 8 genes.

reaction | equation | compartment | EC | gene rule | PMID
r_0844: peroxisomal acyl-CoA thioesterase | decanoyl-CoA + H2O => CoA + decanoate + H+ | peroxisome | 3.1.2.2 | TES1 [YJR019C] | 10092594
r_0845: peroxisomal acyl-CoA thioesterase | H2O + lauroyl-CoA => CoA + H+ + laurate | peroxisome | 3.1.2.2 | TES1 [YJR019C] | 10092594
r_0847: peroxisomal acyl-CoA thioesterase | H2O + palmitoyl-CoA => CoA + H+ + palmitate | peroxisome | 3.1.2.2 | TES1 [YJR019C] | 10092594
r_0848: peroxisomal acyl-CoA thioesterase | H2O + myristoyl-CoA => CoA + H+ + myristate | peroxisome | 3.1.2.2 | TES1 [YJR019C] | 10092594
r_0849: peroxisomal acyl-CoA thioesterase | H2O + stearoyl-CoA => CoA + H+ + stearate | peroxisome | 3.1.2.2 | TES1 [YJR019C] | 10092594
r_0850: peroxisomal acyl-CoA thioesterase | H2O + octanoyl-CoA => CoA + H+ + octanoate | peroxisome | 3.1.2.2 | TES1 [YJR019C] | 10092594
r_2151: enoyl-ACP reductase (butanoyl-ACP) | H+ + NADPH + trans-but-2-enoyl-ACP => NADP(+) + butanoyl-ACP | mitochondrion | 1.3.1.104 | ETR1 [YBR026C] | 11509667
r_2152: enoyl-ACP reductase (hexanoyl-ACP) | H+ + NADPH + trans-hex-2-enoyl-ACP => NADP(+) + hexanoyl-ACP | mitochondrion | 1.3.1.104 | ETR1 [YBR026C] | 11509667
r_2153: enoyl-ACP reductase (octanoyl-ACP) | H+ + NADPH + trans-oct-2-enoyl-ACP => NADP(+) + octanoyl-ACP | mitochondrion | 1.3.1.104 | ETR1 [YBR026C] | 11509667
r_2154: elongase I (3-oxotetradecanoyl-CoA) | lauroyl-CoA + malonyl-CoA + H+ => CO2 + CoA + 3-oxotetradecanoyl-CoA | endoplasmic reticulum membrane | 2.3.1.199 | ELO1 [YJL196C] | 22345606
r_2161: B-ketoacyl-CoA reductase ((S)-3-hydroxytetradecanoyl-CoA) | H+ + 3-oxotetradecanoyl-CoA + NADPH => NADP(+) + (S)-3-hydroxytetradecanoyl-CoA | endoplasmic reticulum membrane | 1.1.1.330 | IFA38 [YBR159W] | 22345606
r_2175: trans-2-enoyl-CoA reductase (n-C14:0CoA) | H+ + NADPH + trans-tetradec-2-enoyl-CoA => myristoyl-CoA + NADP(+) | endoplasmic reticulum membrane | 1.3.1.93 | TSC13 [YDL015C] | 22345606
r_2155: elongase I (3-oxopalmitoyl-CoA) | malonyl-CoA + H+ + myristoyl-CoA => CO2 + CoA + 3-oxopalmitoyl-CoA | endoplasmic reticulum membrane | 2.3.1.199 | ELO1 [YJL196C] | 22345606
r_2162: B-ketoacyl-CoA reductase ((S)-3-hydroxypalmitoyl-CoA) | H+ + 3-oxopalmitoyl-CoA + NADPH => NADP(+) + (S)-3-hydroxypalmitoyl-CoA | endoplasmic reticulum membrane | 1.1.1.330 | IFA38 [YBR159W] | 22345606
r_2176: trans-2-enoyl-CoA reductase (n-C16:0CoA) | H+ + NADPH + trans-hexadec-2-enoyl-CoA => palmitoyl-CoA + NADP(+) | endoplasmic reticulum membrane | 1.3.1.93 | TSC13 [YDL015C] | 22345606
r_2156: elongase II (3-oxooctadecanoyl-CoA) | malonyl-CoA + H+ + palmitoyl-CoA => CO2 + CoA + 3-oxooctadecanoyl-CoA | endoplasmic reticulum membrane | 2.3.1.199 | ELO2 [YCR034W] | 22345606
r_2163: B-ketoacyl-CoA reductase (3-hydroxyoctadecanoyl-CoA) | H+ + 3-oxooctadecanoyl-CoA + NADPH => NADP(+) + 3-hydroxyoctadecanoyl-CoA | endoplasmic reticulum membrane | 1.1.1.330 | IFA38 [YBR159W] | 22345606
r_2182: palmitoyl-CoA desaturase (n-C16:0CoA -> n-C16:1CoA), ER membrane | H+ + palmitoyl-CoA + oxygen + NADH => 2 H2O + palmitoleoyl-CoA(4-) + NAD | endoplasmic reticulum membrane | 1.14.19.1 | OLE1 [YGL055W] | 22345606
r_2177: trans-2-enoyl-CoA reductase (n-C18:0CoA) | H+ + NADPH + trans-octadec-2-enoyl-CoA => stearoyl-CoA + NADP(+) | endoplasmic reticulum membrane | 1.3.1.93 | TSC13 [YDL015C] | 22345606
r_2157: elongase II or III (3-oxoicosanoyl-CoA) | malonyl-CoA + H+ + stearoyl-CoA => CO2 + CoA + 3-oxoicosanoyl-CoA | endoplasmic reticulum membrane | 2.3.1.199 | ELO2 [YCR034W] or ELO3 [YLR372W] | 22345606
r_2164: B-ketoacyl-CoA reductase (3-hydroxyicosanoyl-CoA) | H+ + 3-oxoicosanoyl-CoA + NADPH => NADP(+) + 3-hydroxyicosanoyl-CoA | endoplasmic reticulum membrane | 1.1.1.330 | IFA38 [YBR159W] | 22345606
r_2183: stearoyl-CoA desaturase (n-C18:0CoA -> n-C18:1CoA), ER membrane | H+ + stearoyl-CoA + oxygen + NADH => 2 H2O + NAD + oleoyl-CoA | endoplasmic reticulum membrane | 1.14.19.1 | OLE1 [YGL055W] | 22345606
r_2178: trans-2-enoyl-CoA reductase (n-C20:0CoA) | H+ + NADPH + trans-icos-2-enoyl-CoA => icosanoyl-CoA + NADP(+) | endoplasmic reticulum membrane | 1.3.1.93 | TSC13 [YDL015C] | 22345606
r_2158: elongase II or III (3-oxodocosanoyl-CoA) | malonyl-CoA + H+ + icosanoyl-CoA => CO2 + CoA + 3-oxodocosanoyl-CoA | endoplasmic reticulum membrane | 2.3.1.199 | ELO2 [YCR034W] or ELO3 [YLR372W] | 22345606
r_2165: B-ketoacyl-CoA reductase (3-hydroxydocosanoyl-CoA) | H+ + 3-oxodocosanoyl-CoA + NADPH => NADP(+) + 3-hydroxydocosanoyl-CoA | endoplasmic reticulum membrane | 1.1.1.330 | IFA38 [YBR159W] | 22345606
r_2179: trans-2-enoyl-CoA reductase (n-C22:0CoA) | H+ + NADPH + trans-docos-2-enoyl-CoA => docosanoyl-CoA + NADP(+) | endoplasmic reticulum membrane | 1.3.1.93 | TSC13 [YDL015C] | 22345606
r_2159: elongase II or III (3-oxotetracosanoyl-CoA) | malonyl-CoA + H+ + docosanoyl-CoA => CO2 + CoA + 3-oxotetracosanoyl-CoA | endoplasmic reticulum membrane | 2.3.1.199 | ELO2 [YCR034W] or ELO3 [YLR372W] | 22345606
r_2166: B-ketoacyl-CoA reductase (3-hydroxytetracosanoyl-CoA) | H+ + 3-oxotetracosanoyl-CoA + NADPH => NADP(+) + 3-hydroxytetracosanoyl-CoA | endoplasmic reticulum membrane | 1.1.1.330 | IFA38 [YBR159W] | 22345606
r_2180: trans-2-enoyl-CoA reductase (n-C24:0CoA) | H+ + NADPH + trans-tetracos-2-enoyl-CoA => tetracosanoyl-CoA + NADP(+) | endoplasmic reticulum membrane | 1.3.1.93 | TSC13 [YDL015C] | 22345606
r_2160: elongase III (3-oxohexacosanoyl-CoA) | malonyl-CoA + H+ + tetracosanoyl-CoA => CO2 + CoA + 3-oxohexacosanoyl-CoA | endoplasmic reticulum membrane | 2.3.1.199 | ELO3 [YLR372W] | 22345606
r_2167: B-ketoacyl-CoA reductase ((S)-3-hydroxyhexacosanoyl-CoA) | H+ + 3-oxohexacosanoyl-CoA + NADPH => NADP(+) + (S)-3-hydroxyhexacosanoyl-CoA | endoplasmic reticulum membrane | 1.1.1.330 | IFA38 [YBR159W] | 22345606
r_2181: trans-2-enoyl-CoA reductase (n-C26:0CoA) | H+ + NADPH + trans-hexacos-2-enoyl-CoA => NADP(+) + hexacosanoyl-CoA | endoplasmic reticulum membrane | 1.3.1.93 | TSC13 [YDL015C] | 22345606
r_2232: peroxisomal acyl-CoA thioesterase (4:0) | H2O + butanoyl-CoA => CoA + 5 H+ + butyrate | peroxisome | 3.1.2.2 | TES1 [YJR019C] | 16490786
r_2233: peroxisomal acyl-CoA thioesterase (6:0) | H2O + hexanoyl-CoA => CoA + 5 H+ + hexanoate | peroxisome | 3.1.2.2 | TES1 [YJR019C] | 16490786
r_2234: peroxisomal acyl-CoA thioesterase (16:1) | H2O + palmitoleoyl-CoA(4-) => CoA + H+ + palmitoleate | peroxisome | 3.1.2.2 | TES1 [YJR019C] | 16490786
r_2235: peroxisomal acyl-CoA thioesterase (18:1) | H2O + oleoyl-CoA => CoA + H+ + oleate | peroxisome | 3.1.2.2 | TES1 [YJR019C] | 16490786
r_4583: palmitoyl-CoA hydrolase | H2O + trans-2,cis-9-octadecadienoyl-CoA => CoA + H+ + (9Z,12Z)-octadecadienoate | cytoplasm | 3.1.2.-, 3.1.2.2 | - | -

Genes: TES1, ETR1, ELO1, ELO2, ELO3, IFA38, TSC13, OLE1